A KEGG organism pathway
Organism: Alcaligenes sp. SDU_A2 (Prokaryotes > Bacteria > Betaproteobacteria > Alcaligenes)
The steps and any description are KEGG's general ones. This genome's genes are matched to them by orthology.
Only part of this genome's gene assignments is listed here.

Reactions
* Sedoheptulose 7-phosphate <=> D-glycero-beta-D-manno-Heptose 7-phosphate (R05645, EC 5.3.1.28). Catalysed by D-sedoheptulose 7-phosphate isomerase: AADW57_15840.
* Sedoheptulose 7-phosphate <=> D-glycero-alpha-D-manno-Heptose 7-phosphate (R09769, EC 5.3.1.28). Catalysed by D-sedoheptulose 7-phosphate isomerase: AADW57_15840.
* N-Acetyl-alpha-D-glucosamine 1-phosphate => UDP-N-acetyl-alpha-D-glucosamine. UTP + N-Acetyl-alpha-D-glucosamine 1-phosphate <=> Diphosphate + UDP-N-acetyl-alpha-D-glucosamine (R00416, EC 2.7.7.23). Catalysed by bifunctional UDP-N-acetylglucosamine pyrophosphorylase / glucosamine-1-phosphate N-acetyltransferase: glmU (AADW57_02145).

The pathway described above: O-Antigen nucleotide sugar biosynthesis - Alcaligenes sp. SDU_A2
KEGG pathway alcs00541
Class: Metabolism > Glycan biosynthesis and metabolism
